Exchange and demand reactions in Paraprevotella xylaniphila (metagenomic species pangenome msp_0097)
Subsystem of Gut microbiome atlas model msp_0097, a genome-scale metabolic model of Paraprevotella xylaniphila (metagenomic species pangenome msp_0097). It holds 142 reactions.

Boundary reactions, boundary, both ways: Cl-; Cu2+; Mg; Ca2+; H2O; H2; Fe2+; fe3; L-Alanine; L-Arginine; L-Asparagine; L-Aspartate; L-Cysteine; L-Glutamate; L-Glutamine; L-Histidine; L-Isoleucine; L-Leucine; L-Lysine; L-Methionine; L-Phenylalanine; L-Threonine; L-Tryptophan; L-Tyrosine; L-Valine; Glycine; L-Proline; Mn2+; Co2+; Folate; H+; Zn2+; L-Serine.

Boundary reactions, boundary, enters the system: Sulfate; Phosphate; D-Glucose; Adenosine; AMP; Deoxyadenosine; Deoxycytidine; D-Ribose; Heme; HYXN; Inosine; LACT; L-Arabinose; Niacin; Pyridoxal; Riboflavin; Thyminose; Uracil; Uridine; D-Arabinose; PAN; D-Fructose; D-Mannose; beta D-Galactose; Starch; Melibiose.

Boundary reactions, boundary, closed by default: NH3; Nitrite; O2; Allantoin; Amylotriose; BIOT; Cytidine; Cytosine; D-Alanine; Deoxyguanosine; Deoxyinosine; Deoxyuridine; D-Serine; Glycerol; GSH; Guanine; Homocysteine; L-Inositol; Maltose; Ornithine; PPi; XAN; 5'-Deoxyadenosine; BET; Calomide; Carnosine; Cbl; Cys-Gly; Dulcose; Glycolaldehyde; Maltohexaose; Methanol; N-Acetyl-D-glucosamine; PM; Putrescine; Sorbitol; Spermidine; Sucrose; Taurine; Thiamin; TRHL; Adenine; Nicotinamide; 4-Hydroxybenzoate; D-Glutamate; N-Acetyl-D-mannosamine; Siroheme; Selenate; Menaquinone 7; 2-Demethylmenaquinone 8; Menaquinone 8; Ubiquinone-8; ABEE; Neu5Ac; Nicotinamide ribonucleotide; 1,2-Diacyl-sn-glycerol dioctadecanoyl; D-Mannitol; L-Fucose; Arabinan; Amylose; Melitose; H2O2; Sulfite.

Boundary reactions, boundary, leaves the system: Biomass; Butyrate; D-Lactate; Ethanol; Formate; L-Lactate; Propionate; CO2; Acetate; Succinate; (S,S)-2,3-Butanediol; BDOH; H2S; Acetaldehyde; Choline; Acetoacetate; Formaldehyde; Fumarate; indol; Isovaleric acid.